# Cardiolipin Biosynthesis CL(i-13:0/14:0/i-15:0/a-21:0) (SMP0677461)

Organism: Rattus norvegicus
Category: Metabolite Pathway / Metabolic
Propagated by homology from SMP0231535

## Summary
Cardiolipin (CL) is an important component of the inner mitochondrial membrane where it constitutes about 20% of the total lipid composition. It is essential for the optimal function of numerous enzymes that are involved in mitochondrial energy metabolism (Wikipedia). Cardiolipin biosynthesis occurs mainly in the mitochondria, but there also exists an alternative synthesis route for CDP-diacylglycerol that takes place in the endoplasmic reticulum. This second route may supplement this pathway. All membrane-localized enzymes are coloured dark green in the image. First, dihydroxyacetone phosphate (or glycerone phosphate) from glycolysis is used by the cytosolic enzyme glycerol-3-phosphate dehydrogenase [NAD(+)] to synthesize sn-glycerol 3-phosphate. Second, the mitochondrial outer membrane enzyme glycerol-3-phosphate acyltransferase esterifies an acyl-group to the sn-1 position of sn-glycerol 3-phosphate to form 1-acyl-sn-glycerol 3-phosphate (lysophosphatidic acid or LPA). Third, the enzyme 1-acyl-sn-glycerol-3-phosphate acyltransferase converts LPA into phosphatidic acid (PA or 1,2-diacyl-sn-glycerol 3-phosphate) by esterifying an acyl-group to the sn-2 position of the glycerol backbone. PA is then transferred to the inner mitochondrial membrane to continue cardiolipin synthesis. Fourth, magnesium-dependent phosphatidate cytidylyltransferase catalyzes the conversion of PA into CDP-diacylglycerol. Fifth, CDP-diacylglycerol--glycerol-3-phosphate 3-phosphatidyltransferase synthesizes phosphatidylglycerophosphate (PGP). Sixth, phosphatidylglycerophosphatase and protein-tyrosine phosphatase dephosphorylates PGP to form phosphatidylglycerol (PG). Last, cardiolipin synthase catalyzes the synthesis of cardiolipin by transferring a phosphatidyl group from a second CDP-diacylglycerol to PG. It requires a divalent metal cation cofactor.

## References
PMID 15057822, PMID 22673903, PMID 15489334, PMID 15632090